Porphyrin metabolism - Corynebacterium ulcerans 0102
KEGG pathway cue00860
Organism: Corynebacterium ulcerans 0102 (Prokaryotes > Bacteria > Actinomycetota > Corynebacterium)
Genes are placed on KEGG's reference pathway by orthology. The organism may not use every step.
Class: Metabolism > Metabolism of cofactors and vitamins

Cobalamin biosynthesis, cobyrinate a,c-diamide => cobalamin (module M00122, complete in this genome)
(1) Cob(II)yrinate a,c diamide => Adenosyl cobyrinate a,c diamide. 2 ATP + 2 Cob(II)yrinate a,c diamide + [Reduced NADPH---hemoprotein reductase] <=> 2 Triphosphate + 2 Adenosyl cobyrinate a,c diamide + [Oxidized NADPH---hemoprotein reductase] (R12184, EC 2.5.1.17). Catalysed by cob(I)alamin adenosyltransferase: CULC0102_1913; cob(I)alamin adenosyltransferase: cobO (CULC0102_1516).
(2) Adenosyl cobyrinate a,c diamide => Adenosyl cobyrinate hexaamide. Adenosyl cobyrinate a,c diamide + 4 L-Glutamine + 4 ATP + 4 H2O <=> Adenosyl cobyrinate hexaamide + 4 L-Glutamate + 4 Orthophosphate + 4 ADP (R05225, EC 6.3.5.10). Catalysed by adenosylcobyric acid synthase: cobQ (CULC0102_1524).
(3) Adenosyl cobyrinate hexaamide => Adenosyl cobinamide. ATP + Adenosyl cobyrinate hexaamide + (R)-1-Aminopropan-2-ol <=> ADP + Orthophosphate + Adenosyl cobinamide (R07302, EC 6.3.1.10). Catalysed by adenosylcobinamide-phosphate synthase: cobD (CULC0102_1716).
(4) Adenosyl cobinamide => Adenosyl cobinamide phosphate. Adenosyl cobinamide + ATP <=> Adenosyl cobinamide phosphate + ADP (R05221, EC 2.7.1.156). Catalysed by adenosylcobinamide kinase / adenosylcobinamide-phosphate guanylyltransferase: CULC0102_1667. Alternatively: Adenosyl cobinamide + GTP <=> Adenosyl cobinamide phosphate + GDP (R06558, EC 2.7.1.156). Catalysed by adenosylcobinamide kinase / adenosylcobinamide-phosphate guanylyltransferase: CULC0102_1667.
  Alternative to steps 3-4: Adenosyl cobyrinate hexaamide => Adenosyl cobinamide phosphate. Adenosyl cobyrinate hexaamide + D-1-Aminopropan-2-ol O-phosphate + ATP <=> Adenosyl cobinamide phosphate + ADP + Orthophosphate (R06529, EC 6.3.1.10). Catalysed by adenosylcobinamide-phosphate synthase: cobD.
(5) Adenosyl cobinamide phosphate => Adenosine-GDP-cobinamide. Adenosyl cobinamide phosphate + GTP <=> Adenosine-GDP-cobinamide + Diphosphate (R05222, EC 2.7.7.62). Catalysed by adenosylcobinamide kinase / adenosylcobinamide-phosphate guanylyltransferase: CULC0102_1667.
(6) New starting compound: Dimethylbenzimidazole => N1-(5-Phospho-alpha-D-ribosyl)-5,6-dimethylbenzimidazole. Nicotinate D-ribonucleotide + Dimethylbenzimidazole <=> Nicotinate + N1-(5-Phospho-alpha-D-ribosyl)-5,6-dimethylbenzimidazole + H+ (R04148, EC 2.4.2.21). Catalysed by nicotinate-nucleotide--dimethylbenzimidazole phosphoribosyltransferase: cobT (CULC0102_1668).
(7) N1-(5-Phospho-alpha-D-ribosyl)-5,6-dimethylbenzimidazole => alpha-Ribazole. N1-(5-Phospho-alpha-D-ribosyl)-5,6-dimethylbenzimidazole + H2O <=> alpha-Ribazole + Orthophosphate (R04594, EC 3.1.3.73). Catalysed by ribonuclease H / adenosylcobalamin/alpha-ribazole phosphatase: CULC0102_1710.
(8) Adenosine-GDP-cobinamide + alpha-Ribazole => Cobamide coenzyme. Cobamide coenzyme + GMP <=> Adenosine-GDP-cobinamide + alpha-Ribazole (R05223, EC 2.7.8.26). Catalysed by adenosylcobinamide-GDP ribazoletransferase: cobS (CULC0102_1669).

Heme biosynthesis, bacteria, glutamyl-tRNA => coproporphyrin III => heme (module M00926, complete in this genome)
(1) L-Glutamyl-tRNA(Glu) => (S)-4-Amino-5-oxopentanoate. L-Glutamyl-tRNA(Glu) + NADPH + H+ <=> (S)-4-Amino-5-oxopentanoate + tRNA(Glu) + NADP+ (R04109, EC 1.2.1.70). Catalysed by glutamyl-tRNA reductase: hemA (CULC0102_0364).
(2) (S)-4-Amino-5-oxopentanoate => 5-Aminolevulinate. 5-Aminolevulinate <=> (S)-4-Amino-5-oxopentanoate (R02272, EC 5.4.3.8). Catalysed by glutamate-1-semialdehyde 2,1-aminomutase: hemL (CULC0102_0373).
(3) 5-Aminolevulinate => Porphobilinogen. 2 5-Aminolevulinate <=> Porphobilinogen + 2 H2O (R00036, EC 4.2.1.24). Catalysed by porphobilinogen synthase: hemB (CULC0102_0367).
(4) Porphobilinogen => Hydroxymethylbilane. 4 Porphobilinogen + H2O <=> Hydroxymethylbilane + 4 Ammonia (R00084, EC 2.5.1.61). Catalysed by hydroxymethylbilane synthase: hemC (CULC0102_0365).
(5) Hydroxymethylbilane => Uroporphyrinogen III. Hydroxymethylbilane <=> Uroporphyrinogen III + H2O (R03165, EC 4.2.1.75). Catalysed by uroporphyrinogen III methyltransferase / synthase: hemD (CULC0102_0366).
(6) Uroporphyrinogen III => Coproporphyrinogen III. Uroporphyrinogen III <=> Coproporphyrinogen III + 4 CO2 (R03197, EC 4.1.1.37). Catalysed by uroporphyrinogen decarboxylase: hemE (CULC0102_0370).
(7) Coproporphyrinogen III => Coproporphyrin III. Coproporphyrinogen III + 3 Oxygen <=> Coproporphyrin III + 3 Hydrogen peroxide (R04178, EC 1.3.3.15). Catalysed by protoporphyrinogen/coproporphyrinogen III oxidase: hemY (CULC0102_0371).
(8) Coproporphyrin III => Fe-coproporphyrin III. Fe-coproporphyrin III + 2 H+ <=> Coproporphyrin III + Fe2+ (R11329, EC 4.99.1.9). Catalysed by protoporphyrin/coproporphyrin ferrochelatase: hemH (CULC0102_1256).
(9) Fe-coproporphyrin III => Heme. Fe-coproporphyrin III + 2 Hydrogen peroxide <=> Heme + 2 CO2 + 4 H2O (R11522, EC 1.3.98.5). Catalysed by hydrogen peroxide-dependent heme synthase: CULC0102_1421.

Cobalamin biosynthesis, aerobic, uroporphyrinogen III => precorrin 2 => cobyrinate a,c-diamide (module M00925, partly present)
(1) Uroporphyrinogen III => Precorrin 2. 2 S-Adenosyl-L-methionine + Uroporphyrinogen III <=> 2 S-Adenosyl-L-homocysteine + Precorrin 2 (R03194, EC 2.1.1.107). Catalysed by uroporphyrin-III C-methyltransferase: cysG (CULC0102_1511); uroporphyrinogen III methyltransferase / synthase: hemD.
(2) Precorrin 2 => Precorrin 3A. S-Adenosyl-L-methionine + Precorrin 2 <=> S-Adenosyl-L-homocysteine + Precorrin 3A + H+ (R03948, EC 2.1.1.130). Catalysed by precorrin-2 C20-methyltransferase / precorrin-3B C17-methyltransferase: cobI (CULC0102_1203).
(3) Precorrin 3A => Precorrin 3B. Precorrin 3A + Oxygen + NADH + H+ <=> Precorrin 3B + NAD+ + H2O (R05217, EC 1.14.13.83). Catalysed by precorrin-3B synthase: cobG (CULC0102_1201).
(4) Precorrin 3B => Precorrin 4. S-Adenosyl-L-methionine + Precorrin 3B <=> S-Adenosyl-L-homocysteine + Precorrin 4 (R05180, EC 2.1.1.131). Catalysed by precorrin-2 C20-methyltransferase / precorrin-3B C17-methyltransferase: cobI.
(5) Precorrin 4 => Precorrin 5. S-Adenosyl-L-methionine + Precorrin 4 <=> S-Adenosyl-L-homocysteine + Precorrin 5 (R05181, EC 2.1.1.133). Catalysed by precorrin-4/cobalt-precorrin-4 C11-methyltransferase: cobM (CULC0102_1206).
(6) Precorrin 5 => Precorrin 6X. Precorrin 6X + Acetate + S-Adenosyl-L-homocysteine <=> Precorrin 5 + S-Adenosyl-L-methionine + H2O (R05219, EC 2.1.1.152). Catalysed by precorrin-6A synthase: CULC0102_0783.
(7) Precorrin 6X => Precorrin 6Y. Precorrin 6Y + NADP+ <=> Precorrin 6X + NADPH + H+ (R05150, EC 1.3.1.54). Catalysed by precorrin-6A/cobalt-precorrin-6A reductase: cobK (CULC0102_1205).
(8) Precorrin 6Y => Precorrin 8X. 2 S-Adenosyl-L-methionine + Precorrin 6Y <=> 2 S-Adenosyl-L-homocysteine + Precorrin 8X + CO2 (R05149, EC 2.1.1.132). Catalysed by precorrin-6B C5,15-methyltransferase / cobalt-precorrin-6B C5,C15-methyltransferase: cobL (CULC0102_1207).
(9) Precorrin 8X <=> Hydrogenobyrinate (R05177, EC 5.4.99.61). Catalysed by precorrin-8X/cobalt-precorrin-8 methylmutase: cobH (CULC0102_1202).
(10) Hydrogenobyrinate => Hydrogenobyrinate a,c diamide. Hydrogenobyrinate + 2 L-Glutamine + 2 ATP + 2 H2O <=> Hydrogenobyrinate a,c diamide + 2 Orthophosphate + 2 L-Glutamate + 2 ADP (R05224, EC 6.3.5.9). Catalysed by cobyrinic acid a,c-diamide synthase: cobB (CULC0102_1515).
(11) Hydrogenobyrinate a,c diamide => Cob(II)yrinate a,c diamide. Hydrogenobyrinate a,c diamide + Cobalt ion + ATP + H2O <=> Cob(II)yrinate a,c diamide + Orthophosphate + ADP + H+ (R05227, EC 6.6.1.2). Catalysed by cobaltochelatase CobN: cobN (CULC0102_1200).

Heme biosynthesis, plants and bacteria, glutamate => heme (module M00121, partly present)
(1) L-Glutamate => L-Glutamyl-tRNA(Glu). tRNA(Glu) + L-Glutamate + ATP <=> L-Glutamyl-tRNA(Glu) + Diphosphate + AMP (R05578, EC 6.1.1.17). Catalysed by glutamyl-tRNA synthetase: CULC0102_0226, gltX (CULC0102_1067).
(2) L-Glutamyl-tRNA(Glu) => (S)-4-Amino-5-oxopentanoate. Reaction R04109 (hemA), as in step 1 of module M00926.
(3) (S)-4-Amino-5-oxopentanoate => 5-Aminolevulinate. Reaction R02272 (hemL), as in step 2 of module M00926.
(4) 5-Aminolevulinate => Porphobilinogen. Reaction R00036 (hemB), as in step 3 of module M00926.
(5) Porphobilinogen => Hydroxymethylbilane. Reaction R00084 (hemC), as in step 4 of module M00926.
(6) Hydroxymethylbilane => Uroporphyrinogen III. Reaction R03165 (hemD), as in step 5 of module M00926.
(7) Uroporphyrinogen III => Coproporphyrinogen III. Reaction R03197 (hemE), as in step 6 of module M00926.
(8) Coproporphyrinogen III => Protoporphyrinogen IX. Reaction R03220 or R06895. No gene is listed for this step.
(9) Protoporphyrinogen IX => Protoporphyrin. Protoporphyrinogen IX + 3 Oxygen <=> Protoporphyrin + 3 Hydrogen peroxide (R03222, EC 1.3.3.4). Catalysed by protoporphyrinogen/coproporphyrinogen III oxidase: hemY.
(10) Protoporphyrin => Heme. Protoporphyrin + Fe2+ <=> Heme + 2 H+ (R00310, EC 4.98.1.1). Catalysed by protoporphyrin/coproporphyrin ferrochelatase: hemH.

Further reactions
  Cobalt-sirohydrochlorin => Cobalt-factor III. Cobalt-sirohydrochlorin + S-Adenosyl-L-methionine <=> Cobalt-factor III + S-Adenosyl-L-homocysteine (R05808, EC 2.1.1.151). Catalysed by precorrin-2 C20-methyltransferase / precorrin-3B C17-methyltransferase: cobI.
  Cobalt-precorrin 4 => Cobalt-precorrin 5A. Cobalt-precorrin 4 + S-Adenosyl-L-methionine <=> Cobalt-precorrin 5A + S-Adenosyl-L-homocysteine (R05810, EC 2.1.1.271). Catalysed by precorrin-4/cobalt-precorrin-4 C11-methyltransferase: cobM.
  Cobalt-precorrin 6 => Cobalt-dihydro-precorrin 6. Cobalt-precorrin 6 + NADH + H+ <=> Cobalt-dihydro-precorrin 6 + NAD+ (R05812, EC 1.3.1.106). Catalysed by precorrin-6A/cobalt-precorrin-6A reductase: cobK.
  Cobalt-dihydro-precorrin 6 => Cobalt-precorrin 7. Cobalt-dihydro-precorrin 6 + S-Adenosyl-L-methionine <=> Cobalt-precorrin 7 + S-Adenosyl-L-homocysteine + CO2 (R07774, EC 2.1.1.196). Catalysed by precorrin-6B C5,15-methyltransferase / cobalt-precorrin-6B C5,C15-methyltransferase: cobL.
  Cobalt-precorrin 7 => Cobalt-precorrin 8. Cobalt-precorrin 7 + S-Adenosyl-L-methionine <=> Cobalt-precorrin 8 + S-Adenosyl-L-homocysteine (R07775, EC 2.1.1.289). Catalysed by precorrin-6B C5,15-methyltransferase / cobalt-precorrin-6B C5,C15-methyltransferase: cobL.
  Cobalt-precorrin 8 <=> Cobyrinate (R05814, EC 5.4.99.60). Catalysed by precorrin-8X/cobalt-precorrin-8 methylmutase: cobH.
  Cobyrinate => Cob(II)yrinate a,c diamide. Cobyrinate + 2 L-Glutamine + 2 ATP + 2 H2O <=> Cob(II)yrinate a,c diamide + 2 L-Glutamate + 2 ADP + 2 Orthophosphate (R05815, EC 6.3.5.11). Catalysed by cobyrinic acid a,c-diamide synthase: cobB.
  Fe-coproporphyrin III => Heme. Fe-coproporphyrin III + 2 S-Adenosyl-L-methionine <=> Heme + 2 CO2 + 2 5'-Deoxyadenosine + 2 L-Methionine (R12002, EC 1.3.98.6). Catalysed by AdoMet-dependent heme synthase: pqqE (CULC0102_1111).
  Cob(I)yrinate a,c diamide => Adenosyl cobyrinate a,c diamide. Cob(I)yrinate a,c diamide + ATP <=> Adenosyl cobyrinate a,c diamide + Triphosphate (R05220, EC 2.5.1.17). Catalysed by cob(I)alamin adenosyltransferase: CULC0102_1913; cob(I)alamin adenosyltransferase: cobO.
  Uroporphyrinogen I => Coproporphyrinogen I. Uroporphyrinogen I <=> Coproporphyrinogen I + 4 CO2 (R04972, EC 4.1.1.37). Catalysed by uroporphyrinogen decarboxylase: hemE.
  Protoporphyrin => Magnesium protoporphyrin. ATP + Protoporphyrin + Magnesium cation + H2O <=> ADP + Orthophosphate + Magnesium protoporphyrin + 2 H+ (R03877, EC 6.6.1.1). Catalysed by magnesium chelatase subunit I: CULC0102_1518.
  Heme => Heme O. Heme + H2O + trans,trans-Farnesyl diphosphate <=> Heme O + Diphosphate (R07411, EC 2.5.1.141). Catalysed by heme o synthase: CULC0102_1327.
  Heme O => Heme A. Heme O + H2O + 2 Acceptor <=> Heme A + 2 Reduced acceptor (R07412, EC 1.17.99.9). Catalysed by heme a synthase: CULC0102_1326.
  Heme => Biliverdin + Fe2+. Heme + 6 Reduced ferredoxin + 3 Oxygen + 6 H+ <=> Biliverdin + Fe2+ + CO + 6 Oxidized ferredoxin + 3 H2O (R11579, EC 1.14.15.20). Catalysed by heme oxygenase (biliverdin-producing, ferredoxin): hmuO (CULC0102_1701).
  Cob(I)alamin => Cobamide coenzyme. ATP + Cob(I)alamin <=> Triphosphate + Cobamide coenzyme (R01492, EC 2.5.1.17). Catalysed by cob(I)alamin adenosyltransferase: CULC0102_1913; cob(I)alamin adenosyltransferase: cobO.
  Cobinamide => Adenosyl cobinamide. ATP + Cobinamide <=> Triphosphate + Adenosyl cobinamide (R07268, EC 2.5.1.17). Catalysed by cob(I)alamin adenosyltransferase: CULC0102_1913; cob(I)alamin adenosyltransferase: cobO.

Modules complete in this genome
  Cobalamin biosynthesis, cobyrinate a,c-diamide => cobalamin (M00122)
  Heme biosynthesis, bacteria, glutamyl-tRNA => coproporphyrin III => heme (M00926)
